iGD1575_refined_model (diCenzo-GC/Tn-Core): Valine, leucine and isoleucine biosynthesis
Organism: an organism or community that the file does not name
9 reactions and 6 genes.
The model file names no subsystems; reactions are grouped by the subsystem or pathway that their identifiers have in BiGG, VMH, KEGG or MetaCyc, so a group may be only a fragment of its pathway.

- Acetyl-CoA + H2O + 3-Methyl-2-oxobutanoate → H+ + CoA + 2-Isopropylmalate in the cytosol. 3-Carboxy-3-hydroxy-4-methylpentanoate 3-methyl-2-oxobutanoate-lyase (EC 2.3.3.13, 4.1.3.12), encoded by smc02717. PROTEIN_ASSOCIATION:leuA1;KEGG_RID:R01213;PROTEIN_CLASS:4.1.3.12
- 2-Isopropylmalate ⇌ H2O + 2-Isopropylmaleate in the cytosol. 2-Isopropylmalate hydro-lyase (EC 4.2.1.33), encoded by smc03795 or smc03823. PROTEIN_ASSOCIATION:(leuD or leuC);KEGG_RID:R03968;PROTEIN_CLASS:4.2.1.33
- 3-Isopropylmalate ⇌ H2O + 2-Isopropylmaleate in the cytosol. 3-Isopropylmalate hydro-lyase (EC 4.2.1.33), encoded by smc03823 and smc03795. PROTEIN_ASSOCIATION:(leuC and leuD);KEGG_RID:R04001;PROTEIN_CLASS:4.2.1.33
- 2,3-Dihydroxy-3-methylvalerate → H2O + 3MOP in the cytosol. 2 3 Dihydroxy 3 methylpentanoate hydro lyase (EC 4.2.1.9), encoded by smc04045. PROTEIN_ASSOCIATION:ilvD2;KEGG_RID:R05070;PROTEIN_CLASS:4.2.1.9
- NAD + 3-Isopropylmalate ⇌ H+ + NADH + 2-isopropyl-3-oxosuccinate in the cytosol. 3-Isopropylmalate:NAD+ oxidoreductase (EC 1.1.1.85), encoded by smc04405. PROTEIN_ASSOCIATION:leuB;KEGG_RID:R04426;PROTEIN_CLASS:1.1.1.85
- H+ + 2-isopropyl-3-oxosuccinate → CO2 + 4MOP in the cytosol. 2-Oxo-4-methyl-3-carboxypentanoate decarboxylation, spontaneous (no gene). PROTEIN_ASSOCIATION:Spontaneous;KEGG_RID:R01652
- NADP + 2,3-Dihydroxy-3-methylvalerate ⇌ H+ + NADPH + (R)-3-Hydroxy-3-methyl-2-oxopentanoate in the cytosol. 2 3 Dihydroxy 3 methylpentanoate NADP oxidoreductase (EC 1.1.1.86), encoded by smc04346. PROTEIN_ASSOCIATION:ilvC;KEGG_RID:R05068;PROTEIN_CLASS:1.1.1.86
- 2-Aceto-2-hydroxybutanoate ⇌ (R)-3-Hydroxy-3-methyl-2-oxopentanoate in the cytosol. (S)-2-Aceto-2-hydroxybutanoate:NADP+ oxidoreductase (isomerizing) (EC 1.1.1.86, 5.4.99.3), encoded by smc04346. PROTEIN_ASSOCIATION:ilvC;KEGG_RID:R05069;PROTEIN_CLASS:5.4.99.3
- NADP + 2,3-Dihydroxy-isovalerate ⇌ H+ + NADPH + 2-Oxo-3-hydroxyisovalerate in the cytosol. 2 3 Dihydroxy 3 methylbutanoate NADP oxidoreductase (EC 1.1.1.86), encoded by smc04346. PROTEIN_ASSOCIATION:ilvC;KEGG_RID:R04440;PROTEIN_CLASS:1.1.1.86

Genes: smc02717, smc04045, smc04405, smc04346, smc03795, smc03823